AGORA2 Acinetobacter pittii CIP 70 29: Steroid metabolism
Organism: Acinetobacter pittii CIP 70 29
3 reactions and 8 genes.

1. 5alpha-cholestan-3-one:NADP+ delta7-oxidoreductase
   5alpha-Cholestan-3-one + NADP+ <-> 4-Cholesten-3-one + H+ + NADPH  (cytosol)
   Genes: WP_005076928.1

2. 3alpha,7alpha,24-trihydroxy-5beta-cholestanoyl-CoA oxidoreductase (NAD)
   25(S)-trihydroxycoprostanoyl-CoA + NAD+ <-> 3a,7a-Dihydroxy-5b-24-oxocholestanoyl-CoA + H+ + NADH  (cytosol)
   Genes: F928_RS04775 or F928_RS20310 or WP_000154577.1 or F928_RS08125 or F928_RS14880 or F928_RS15250

3. ergosterol:NADP+ D24(241)-oxidoreductase
   Ergosterol + NADP+ <-> Ergosta-5,7,22,24,(28)-tetraen-3beta-ol + H+ + NADPH  (cytosol)
   Genes: WP_005068179.1

Genes: WP_005076928.1, F928_RS04775, F928_RS20310, WP_000154577.1, F928_RS08125, F928_RS14880, F928_RS15250, WP_005068179.1